One subsystem of 374_genome (pavan-kumar-s/community_modelling), a genome-scale metabolic model of an organism or community that the file does not name: 3 reactions and 2 genes.

- 3 H+ + Precorrin 8 ⇌ Hydrogenobyrinate in the cytosol. Precorrin 8X 11,12-methylmutase (EC 5.4.99.61, 5.4.1.2), encoded by NODE_2_8759_8151.
- 2 H2O + 2 ATP + 2 L-Glutamine + Hydrogenobyrinate → 2 H+ + 2 ADP + 2 Phosphate + 2 L-Glutamate + Hydrogenobyrinate diamide in the cytosol. rxn06887 (EC 6.3.5.9), encoded by NODE_2_17779_16469.
- Cobalt-precorrin 8 → Cobyrinate in the cytosol. precorrin-8X methylmutase (EC 5.4.99.61, 5.4.1.2), encoded by NODE_2_8759_8151.

Subsystem: cob(II)yrinate a,c-diamide biosynthesis II (late cobalt incorporation)